m9-EX_glc__D_e10.0-EX_gly_e3.33Context_Model (extrevaro/e-merlin): Glycerophospholipid metabolism
Organism: Escherichia coli str. K-12 substr. MG1655
88 reactions and 16 genes.
The model file names no subsystems; reactions are grouped by the subsystem or pathway that their identifiers have in BiGG, VMH, KEGG or MetaCyc, so a group may be only a fragment of its pathway.

1. Aldose reductase (acetol) (ALR4x)
   Acetol cytosol + H+ + Nicotinamide adenine dinucleotide - reduced → (R)-Propane-1,2-diol + Nicotinamide adenine dinucleotide  (cytosol)
   Genes: gldA [b3945]

2. Cardiolipin synthase (periplasmic, n-C12:0) (CLPNS120pp)
   2 Phosphatidylglycerol (didodecanoyl, n-C12:0) ⇌ Cardiolipin (tetradodecanoyl, n-C12:0) + Glycerol  (periplasm)
   Genes: clsB [b0789] or clsA [b1249]

3. Cardiolipin synthase (periplasmic, n-C14:0) (CLPNS140pp)
   2 Phosphatidylglycerol (ditetradecanoyl, n-C14:0) ⇌ Cardiolipin (tetratetradecanoyl, n-C14:0) + Glycerol  (periplasm)
   Genes: clsB [b0789] or clsA [b1249]

4. Cardiolipin synthase (periplasmic, n-C14:1) (CLPNS141pp)
   2 Phosphatidylglycerol (ditetradec-7-enoyl, n-C14:1) ⇌ Cardiolipin (tetratetradec-7-enoyl, n-C14:1) + Glycerol  (periplasm)
   Genes: clsB [b0789] or clsA [b1249]

5. Cardiolipin synthase (periplasmic, n-C16:0) (CLPNS160pp)
   2 Phosphatidylglycerol (dihexadecanoyl, n-C16:0) ⇌ Cardiolipin (tetrahexadecanoyl, n-C16:0) + Glycerol  (periplasm)
   Genes: clsB [b0789] or clsA [b1249]

6. Cardiolipin synthase (periplasmic, n-C16:1) (CLPNS161pp)
   2 Phosphatidylglycerol (dihexadec-9-enoyl, n-C16:1) ⇌ Cardiolipin (tetrahexadec-9-enoyl, n-C16:1) + Glycerol  (periplasm)
   Genes: clsB [b0789] or clsA [b1249]

7. Cardiolipin synthase (periplasmic, n-C18:0) (CLPNS180pp)
   2 Phosphatidylglycerol (dioctadecanoyl, n-C18:0) ⇌ Cardiolipin (tetraoctadecanoyl, n-C18:0) + Glycerol  (periplasm)
   Genes: clsB [b0789] or clsA [b1249]

8. Cardiolipin synthase (periplasmic, n-C18:1) (CLPNS181pp)
   2 Phosphatidylglycerol (dioctadec-11-enoyl, n-C18:1) ⇌ Cardiolipin (tetraoctadec-11-enoyl, n-C18:1) + Glycerol  (periplasm)
   Genes: clsB [b0789] or clsA [b1249]

9. CDP-diacylglycerol synthetase (n-C12:0) (DASYN120), EC 2.7.7.41
   CTP C9H12N3O14P3 + H+ + 1,2-didodecanoyl-sn-glycerol 3-phosphate → CDP-1,2-didodecanoylglycerol + Diphosphate  (cytosol)
   Genes: cdsA [b0175]

10. CDP-diacylglycerol synthetase (n-C14:0) (DASYN140), EC 2.7.7.41
   CTP C9H12N3O14P3 + H+ + 1,2-ditetradecanoyl-sn-glycerol 3-phosphate → CDP-1,2-ditetradecanoylglycerol + Diphosphate  (cytosol)
   Genes: cdsA [b0175]

11. CDP-diacylglycerol synthetase (n-C14:1) (DASYN141), EC 2.7.7.41
   CTP C9H12N3O14P3 + H+ + 1,2-ditetradec-7-enoyl-sn-glycerol 3-phosphate → CDP-1,2-ditetradec-7-enoylglycerol + Diphosphate  (cytosol)
   Genes: cdsA [b0175]

12. CDP-diacylglycerol synthetase (n-C18:0) (DASYN180), EC 2.7.7.41
   CTP C9H12N3O14P3 + H+ + 1,2-dioctadecanoyl-sn-glycerol 3-phosphate → CDP-1,2-dioctadecanoylglycerol + Diphosphate  (cytosol)
   Genes: cdsA [b0175]

13. Glycerophosphodiester phosphodiesterase (Glycerophosphocholine) (GPDDA1), EC 3.1.4.2, 3.1.4.46
   Sn-Glycero-3-phosphocholine + H2O → Choline C5H14NO + Glycerol 3-phosphate + H+  (cytosol)
   Genes: ugpQ [b3449]

14. Acyl-phosphate:glycerol-3-phosphate acyltransferase (C12:0) (APG3PAT120)
   Dodecanoly-phosphate (n-C12:0) + Glycerol 3-phosphate → 1-dodecanoyl-sn-glycerol 3-phosphate + H+ + Phosphate  (cytosol)
   Genes: plsY [b3059]

15. Acyl-phosphate:glycerol-3-phosphate acyltransferase (C14:0) (APG3PAT140)
   Glycerol 3-phosphate + Tetradecanoyl-phosphate (n-C14:0) → 1-tetradecanoyl-sn-glycerol 3-phosphate + H+ + Phosphate  (cytosol)
   Genes: plsY [b3059]

16. Acyl-phosphate:glycerol-3-phosphate acyltransferase (C14:1) (APG3PAT141)
   Glycerol 3-phosphate + Tetradecanoyl-phosphate (n-C14:1) → 1-tetradec-7-enoyl-sn-glycerol 3-phosphate + H+ + Phosphate  (cytosol)
   Genes: plsY [b3059]

17. Acyl-phosphate:glycerol-3-phosphate acyltransferase (C16:0) (APG3PAT160)
   Glycerol 3-phosphate + Hexadecanoyl-phosphate (n-C16:0) → 1-hexadecanoyl-sn-glycerol 3-phosphate + H+ + Phosphate  (cytosol)
   Genes: plsY [b3059]

18. 1-hexadecanoyl-sn-glycerol 3-phosphate O-acyltransferase (n-C16:0) (AGPAT160), EC 2.3.1.51
   1-hexadecanoyl-sn-glycerol 3-phosphate + Palmitoyl-ACP (n-C16:0ACP) → Acyl carrier protein + 1,2-dihexadecanoyl-sn-glycerol 3-phosphate  (cytosol)
   Genes: plsC [b3018]

19. CDP-diacylglycerol synthetase (n-C16:0) (DASYN160), EC 2.7.7.41
   CTP C9H12N3O14P3 + H+ + 1,2-dihexadecanoyl-sn-glycerol 3-phosphate → CDP-1,2-dihexadecanoylglycerol + Diphosphate  (cytosol)
   Genes: cdsA [b0175]

20. Phosphatidylglycerol synthase (n-C16:0) (PGSA160), EC 2.7.8.5
   CDP-1,2-dihexadecanoylglycerol + Glycerol 3-phosphate → CMP C9H12N3O8P + H+ + Phosphatidylglycerophosphate (dihexadecanoyl, n-C16:0)  (cytosol)
   Genes: pgsA [b1912]

21. Phosphatidylglycerol phosphate phosphatase (n-C16:0) (PGPP160), EC 3.1.3.27
   H2O + Phosphatidylglycerophosphate (dihexadecanoyl, n-C16:0) → Phosphatidylglycerol (dihexadecanoyl, n-C16:0) + Phosphate  (cytosol)
   Genes: pgpA [b0418] or pgpB [b1278]

22. Lysophospholipase L2 (acyltransferase, 2-acyl-glycerophosphoethanolamine, n-C16:0) (LPLIPAL2ATE160)
   2-Acyl-sn-glycero-3-phosphoethanolamine (n-C16:0) + Phosphatidylglycerol (dihexadecanoyl, n-C16:0) → Acyl phosphatidylglycerol (n-C16:0) + Sn-Glycero-3-phosphoethanolamine  (cytosol)
   Genes: pldB [b3825]

23. Glycerophosphodiester phosphodiesterase (Glycerophosphoethanolamine) (GPDDA2), EC 3.1.4.2, 3.1.4.46
   Sn-Glycero-3-phosphoethanolamine + H2O → Ethanolamine + Glycerol 3-phosphate + H+  (cytosol)
   Genes: ugpQ [b3449]

24. Acyl-phosphate:glycerol-3-phosphate acyltransferase (C16:1) (APG3PAT161)
   Glycerol 3-phosphate + Hexadecanoyl-phosphate (n-C16:1) → 1-hexadec-9-enoyl-sn-glycerol 3-phosphate + H+ + Phosphate  (cytosol)
   Genes: plsY [b3059]

25. 1-hexadec-7-enoyl-sn-glycerol 3-phosphate O-acyltransferase (n-C16:1) (AGPAT161), EC 2.3.1.51
   1-hexadec-9-enoyl-sn-glycerol 3-phosphate + Cis-hexadec-9-enoyl-[acyl-carrier protein] (n-C16:1) → Acyl carrier protein + 1,2-dihexadec-9-enoyl-sn-glycerol 3-phosphate  (cytosol)
   Genes: plsC [b3018]

26. CDP-diacylglycerol synthetase (n-C16:1) (DASYN161), EC 2.7.7.41
   CTP C9H12N3O14P3 + H+ + 1,2-dihexadec-9-enoyl-sn-glycerol 3-phosphate → CDP-1,2-dihexadec-9-enoylglycerol + Diphosphate  (cytosol)
   Genes: cdsA [b0175]

27. Phosphatidylglycerol synthase (n-C16:1) (PGSA161), EC 2.7.8.5
   CDP-1,2-dihexadec-9-enoylglycerol + Glycerol 3-phosphate → CMP C9H12N3O8P + H+ + Phosphatidylglycerophosphate (dihexadec-9-enoyl, n-C16:1)  (cytosol)
   Genes: pgsA [b1912]

28. Phosphatidylglycerol phosphate phosphatase (n-C16:1) (PGPP161), EC 3.1.3.27
   H2O + Phosphatidylglycerophosphate (dihexadec-9-enoyl, n-C16:1) → Phosphatidylglycerol (dihexadec-9-enoyl, n-C16:1) + Phosphate  (cytosol)
   Genes: pgpA [b0418] or pgpB [b1278]

29. Cyclopropane fatty acid synthase (Phosphatidylglycerol, n-C16:0) (CFAS160G), EC 2.1.1.79
   2 S-Adenosyl-L-methionine + Phosphatidylglycerol (dihexadec-9-enoyl, n-C16:1) → 2 S-Adenosyl-L-homocysteine + Cyclopropane phosphatidylglycerol (dihexadec-9,10-cyclo-anoyl, n-C16:0 cyclo) + 2 H+  (cytosol)
   Genes: cfa [b1661]

30. Lysophospholipase L2 (acyltransferase, 2-acyl-glycerophosphoethanolamine, n-C16:1) (LPLIPAL2ATE161)
   2-Acyl-sn-glycero-3-phosphoethanolamine (n-C16:1) + Phosphatidylglycerol (dihexadec-9-enoyl, n-C16:1) → Acyl phosphatidylglycerol (n-C16:1) + Sn-Glycero-3-phosphoethanolamine  (cytosol)
   Genes: pldB [b3825]

31. Lysophospholipase L2 (acyltransferase, 2-acyl-glycerophosphoglycerol, n-C16:1) (LPLIPAL2ATG161)
   2-Acyl-sn-glycero-3-phosphoglycerol (n-C16:1) + Phosphatidylglycerol (dihexadec-9-enoyl, n-C16:1) → Acyl phosphatidylglycerol (n-C16:1) + Glycerophosphoglycerol  (cytosol)
   Genes: pldB [b3825]

32. Glycerophosphodiester phosphodiesterase (Glycerophosphoglycerol) (GPDDA4), EC 3.1.4.46
   Glycerophosphoglycerol + H2O → Glycerol 3-phosphate + Glycerol + H+  (cytosol)
   Genes: ugpQ [b3449]

33. Acyl-phosphate:glycerol-3-phosphate acyltransferase (C18:0) (APG3PAT180)
   Glycerol 3-phosphate + Octadecanoyl-phosphate (n-C18:0) → 1-octadecanoyl-sn-glycerol 3-phosphate + H+ + Phosphate  (cytosol)
   Genes: plsY [b3059]

34. Acyl-phosphate:glycerol-3-phosphate acyltransferase (C18:1) (APG3PAT181)
   Glycerol 3-phosphate + Octadecanoyl-phosphate (n-C18:1) → 1-octadec-11-enoyl-sn-glycerol 3-phosphate + H+ + Phosphate  (cytosol)
   Genes: plsY [b3059]

35. 1-octadec-7-enoyl-sn-glycerol 3-phosphate O-acyltransferase (n-C18:1) (AGPAT181), EC 2.3.1.51
   1-octadec-11-enoyl-sn-glycerol 3-phosphate + Cis-octadec-11-enoyl-[acyl-carrier protein] (n-C18:1) → Acyl carrier protein + 1,2-dioctadec-11-enoyl-sn-glycerol 3-phosphate  (cytosol)
   Genes: plsC [b3018]

36. CDP-diacylglycerol synthetase (n-C18:1) (DASYN181), EC 2.7.7.41
   CTP C9H12N3O14P3 + H+ + 1,2-dioctadec-11-enoyl-sn-glycerol 3-phosphate → CDP-1,2-dioctadec-11-enoylglycerol + Diphosphate  (cytosol)
   Genes: cdsA [b0175]

37. Phosphatidylglycerol synthase (n-C18:1) (PGSA181), EC 2.7.8.5
   CDP-1,2-dioctadec-11-enoylglycerol + Glycerol 3-phosphate → CMP C9H12N3O8P + H+ + Phosphatidylglycerophosphate (dioctadec-11-enoyl, n-C18:1)  (cytosol)
   Genes: pgsA [b1912]

38. Phosphatidylglycerol phosphate phosphatase (n-C18:1) (PGPP181), EC 3.1.3.27
   H2O + Phosphatidylglycerophosphate (dioctadec-11-enoyl, n-C18:1) → Phosphatidylglycerol (dioctadec-11-enoyl, n-C18:1) + Phosphate  (cytosol)
   Genes: pgpA [b0418] or pgpB [b1278]

39. Cyclopropane fatty acid synthase (Phosphatidylglycerol, n-C18:0) (CFAS180G), EC 2.1.1.79
   2 S-Adenosyl-L-methionine + Phosphatidylglycerol (dioctadec-11-enoyl, n-C18:1) → 2 S-Adenosyl-L-homocysteine + Cyclopropane phosphatidylglycerol (dioctadec-11,12-cyclo-anoyl, n-C18:0 cyclo) + 2 H+  (cytosol)
   Genes: cfa [b1661]

40. Lysophospholipase L2 (acyltransferase, 2-acyl-glycerophosphoethanolamine, n-C18:1) (LPLIPAL2ATE181)
   2-Acyl-sn-glycero-3-phosphoethanolamine (n-C18:1) + Phosphatidylglycerol (dioctadec-11-enoyl, n-C18:1) → Acyl phosphatidylglycerol (n-C18:1) + Sn-Glycero-3-phosphoethanolamine  (cytosol)
   Genes: pldB [b3825]

41. Lysophospholipase L2 (acyltransferase, 2-acyl-glycerophosphoglycerol, n-C18:1) (LPLIPAL2ATG181)
   2-Acyl-sn-glycero-3-phosphoglycerol (n-C18:1) + Phosphatidylglycerol (dioctadec-11-enoyl, n-C18:1) → Acyl phosphatidylglycerol (n-C18:1) + Glycerophosphoglycerol  (cytosol)
   Genes: pldB [b3825]

42. Phosphatidylserine syntase (n-C18:1) (PSSA181), EC 2.7.8.8
   CDP-1,2-dioctadec-11-enoylglycerol + L-Serine → CMP C9H12N3O8P + H+ + Phosphatidylserine (dioctadec-11-enoyl, n-C18:1)  (cytosol)
   Genes: pssA [b2585]

43. Phosphatidylserine decarboxylase (n-C18:1) (PSD181), EC 4.1.1.65
   H+ + Phosphatidylserine (dioctadec-11-enoyl, n-C18:1) → CO2 + Phosphatidylethanolamine (dioctadec-11-enoyl, n-C18:1)  (cytosol)
   Genes: psd [b4160]

44. Cyclopropane fatty acid synthase (Phosphatidylethanolamine, n-C18:0) (CFAS180E), EC 2.1.1.79
   2 S-Adenosyl-L-methionine + Phosphatidylethanolamine (dioctadec-11-enoyl, n-C18:1) → 2 S-Adenosyl-L-homocysteine + Cyclopropane phosphatidylethanolamine (dioctadec-11,12-cyclo-anoyl, n-C18:0 cyclo) + 2 H+  (cytosol)
   Genes: cfa [b1661]

45. Glycerol-3-phosphate acyltransferase (C16:0) (G3PAT160), EC 2.3.1.15
   Glycerol 3-phosphate + Palmitoyl-ACP (n-C16:0ACP) → 1-hexadecanoyl-sn-glycerol 3-phosphate + Acyl carrier protein  (cytosol)
   Genes: acpP [b1094] and plsB [b4041]

46. Glycerol-3-phosphate acyltransferase (C16:1) (G3PAT161), EC 2.3.1.15
   Glycerol 3-phosphate + Cis-hexadec-9-enoyl-[acyl-carrier protein] (n-C16:1) → 1-hexadec-9-enoyl-sn-glycerol 3-phosphate + Acyl carrier protein  (cytosol)
   Genes: acpP [b1094] and plsB [b4041]

47. Glycerol-3-phosphate acyltransferase (C18:1) (G3PAT181), EC 2.3.1.15
   Glycerol 3-phosphate + Cis-octadec-11-enoyl-[acyl-carrier protein] (n-C18:1) → 1-octadec-11-enoyl-sn-glycerol 3-phosphate + Acyl carrier protein  (cytosol)
   Genes: acpP [b1094] and plsB [b4041]

48. Phosphatidylserine syntase (n-C16:1) (PSSA161), EC 2.7.8.8
   CDP-1,2-dihexadec-9-enoylglycerol + L-Serine → CMP C9H12N3O8P + H+ + Phosphatidylserine (dihexadec-9-enoyl, n-C16:1)  (cytosol)
   Genes: pssA [b2585]

49. Phosphatidylserine decarboxylase (n-C16:1) (PSD161), EC 4.1.1.65
   H+ + Phosphatidylserine (dihexadec-9-enoyl, n-C16:1) → CO2 + Phosphatidylethanolamine (dihexadec-9enoyl, n-C16:1)  (cytosol)
   Genes: psd [b4160]

50. Cyclopropane fatty acid synthase (Phosphatidylethanolamine, n-C16:0) (CFAS160E), EC 2.1.1.79
   2 S-Adenosyl-L-methionine + Phosphatidylethanolamine (dihexadec-9enoyl, n-C16:1) → 2 S-Adenosyl-L-homocysteine + Cyclopropane phosphatidylethanolamine (dihexadec-9,10-cyclo-anoyl, n-C16:0 cyclo) + 2 H+  (cytosol)
   Genes: cfa [b1661]

51. Lysophospholipase L2 (acyltransferase, 2-acyl-glycerophosphoglycerol, n-C16:0) (LPLIPAL2ATG160)
   2-Acyl-sn-glycero-3-phosphoglycerol (n-C16:0) + Phosphatidylglycerol (dihexadecanoyl, n-C16:0) → Acyl phosphatidylglycerol (n-C16:0) + Glycerophosphoglycerol  (cytosol)
   Genes: pldB [b3825]

52. Phosphatidylserine syntase (n-C16:0) (PSSA160), EC 2.7.8.8
   CDP-1,2-dihexadecanoylglycerol + L-Serine → CMP C9H12N3O8P + H+ + Phosphatidylserine (dihexadecanoyl, n-C16:0)  (cytosol)
   Genes: pssA [b2585]

53. Phosphatidylserine decarboxylase (n-C16:0) (PSD160), EC 4.1.1.65
   H+ + Phosphatidylserine (dihexadecanoyl, n-C16:0) → CO2 + Phosphatidylethanolamine (dihexadecanoyl, n-C16:0)  (cytosol)
   Genes: psd [b4160]

54. Glycerophosphodiester phosphodiesterase (Glycerophosphoserine) (GPDDA3), EC 3.1.4.46
   Glycerophosphoserine + H2O → Glycerol 3-phosphate + H+ + L-Serine  (cytosol)
   Genes: ugpQ [b3449]

55. Glycerophosphodiester phosphodiesterase (Glycerophosphoinositol) (GPDDA5), EC 3.1.4.44
   Sn-Glycero-3-phospho-1-inositol + H2O → Glycerol 3-phosphate + H+ + Myo-Inositol  (cytosol)
   Genes: ugpQ [b3449]

56. Lysophospholipase L2 (2-acylglycerophosphotidate, n-C12:0) (LPLIPAL2A120), EC 3.1.1.5
   2-dodecanoyl-sn-glycerol 3-phosphate + H2O → Dodecanoate (n-C12:0) + Glycerol 3-phosphate + 2 H+  (cytosol)
   Genes: pldB [b3825]

57. Lysophospholipase L2 (2-acylglycerophosphotidate, n-C14:0) (LPLIPAL2A140), EC 3.1.1.5
   2-tetradecanoyl-sn-glycerol 3-phosphate + H2O → Glycerol 3-phosphate + 2 H+ + Tetradecanoate (n-C14:0)  (cytosol)
   Genes: pldB [b3825]

58. Lysophospholipase L2 (2-acylglycerophosphotidate, n-C14:1) (LPLIPAL2A141), EC 3.1.1.5
   2-tetradec-7-enoyl-sn-glycerol 3-phosphate + H2O → Glycerol 3-phosphate + 2 H+ + Tetradecenoate (n-C14:1)  (cytosol)
   Genes: pldB [b3825]

59. Lysophospholipase L2 (2-acylglycerophosphotidate, n-C16:0) (LPLIPAL2A160), EC 3.1.1.5
   2-hexadecanoyl-sn-glycerol 3-phosphate + H2O → Glycerol 3-phosphate + 2 H+ + Hexadecanoate (n-C16:0)  (cytosol)
   Genes: pldB [b3825]

60. Lysophospholipase L2 (2-acylglycerophosphotidate, n-C16:1) (LPLIPAL2A161)
   2-hexadec-9-enoyl-sn-glycerol 3-phosphate + H2O → Glycerol 3-phosphate + 2 H+ + Hexadecenoate (n-C16:1)  (cytosol)
   Genes: pldB [b3825]

61. Lysophospholipase L2 (2-acylglycerophosphotidate, n-C18:0) (LPLIPAL2A180), EC 3.1.1.5
   2-octadecanoyl-sn-glycerol 3-phosphate + H2O → Glycerol 3-phosphate + 2 H+ + Octadecanoate (n-C18:0)  (cytosol)
   Genes: pldB [b3825]

62. Lysophospholipase L2 (2-acylglycerophosphotidate, n-C18:1) (LPLIPAL2A181)
   2-octadec-11-enoyl-sn-glycerol 3-phosphate + H2O → Glycerol 3-phosphate + 2 H+ + Octadecenoate (n-C18:1)  (cytosol)
   Genes: pldB [b3825]

63. Lysophospholipase L2 (acyltransferase, 2-acyl-glycerophosphoethanolamine, n-C12:0) (LPLIPAL2ATE120)
   2-Acyl-sn-glycero-3-phosphoethanolamine (n-C12:0) + Phosphatidylglycerol (didodecanoyl, n-C12:0) → Acyl phosphatidylglycerol (n-C12:0) + Sn-Glycero-3-phosphoethanolamine  (cytosol)
   Genes: pldB [b3825]

64. Lysophospholipase L2 (acyltransferase, 2-acyl-glycerophosphoethanolamine, n-C14:0) (LPLIPAL2ATE140)
   2-Acyl-sn-glycero-3-phosphoethanolamine (n-C14:0) + Phosphatidylglycerol (ditetradecanoyl, n-C14:0) → Acyl phosphatidylglycerol (n-C14:0) + Sn-Glycero-3-phosphoethanolamine  (cytosol)
   Genes: pldB [b3825]

65. Lysophospholipase L2 (acyltransferase, 2-acyl-glycerophosphoethanolamine, n-C14:1) (LPLIPAL2ATE141)
   2-Acyl-sn-glycero-3-phosphoethanolamine (n-C14:1) + Phosphatidylglycerol (ditetradec-7-enoyl, n-C14:1) → Acyl phosphatidylglycerol (n-C14:1) + Sn-Glycero-3-phosphoethanolamine  (cytosol)
   Genes: pldB [b3825]

66. Lysophospholipase L2 (acyltransferase, 2-acyl-glycerophosphoethanolamine, n-C18:0) (LPLIPAL2ATE180)
   2-Acyl-sn-glycero-3-phosphoethanolamine (n-C18:0) + Phosphatidylglycerol (dioctadecanoyl, n-C18:0) → Acyl phosphatidylglycerol (n-C18:0) + Sn-Glycero-3-phosphoethanolamine  (cytosol)
   Genes: pldB [b3825]

67. Lysophospholipase L2 (acyltransferase, 2-acyl-glycerophosphoglycerol, n-C12:0) (LPLIPAL2ATG120)
   2-Acyl-sn-glycero-3-phosphoglycerol (n-C12:0) + Phosphatidylglycerol (didodecanoyl, n-C12:0) → Acyl phosphatidylglycerol (n-C12:0) + Glycerophosphoglycerol  (cytosol)
   Genes: pldB [b3825]

68. Lysophospholipase L2 (acyltransferase, 2-acyl-glycerophosphoglycerol, n-C14:0) (LPLIPAL2ATG140)
   2-Acyl-sn-glycero-3-phosphoglycerol (n-C14:0) + Phosphatidylglycerol (ditetradecanoyl, n-C14:0) → Acyl phosphatidylglycerol (n-C14:0) + Glycerophosphoglycerol  (cytosol)
   Genes: pldB [b3825]

69. Lysophospholipase L2 (acyltransferase, 2-acyl-glycerophosphoglycerol, n-C14:1) (LPLIPAL2ATG141)
   2-Acyl-sn-glycero-3-phosphoglycerol (n-C14:1) + Phosphatidylglycerol (ditetradec-7-enoyl, n-C14:1) → Acyl phosphatidylglycerol (n-C14:1) + Glycerophosphoglycerol  (cytosol)
   Genes: pldB [b3825]

70. Lysophospholipase L2 (acyltransferase, 2-acyl-glycerophosphoglycerol, n-C18:0) (LPLIPAL2ATG180)
   2-Acyl-sn-glycero-3-phosphoglycerol (n-C18:0) + Phosphatidylglycerol (dioctadecanoyl, n-C18:0) → Acyl phosphatidylglycerol (n-C18:0) + Glycerophosphoglycerol  (cytosol)
   Genes: pldB [b3825]

71. Lysophospholipase L2 (2-acylglycerophosphoethanolamine, n-C12:0) (LPLIPAL2E120)
   2-Acyl-sn-glycero-3-phosphoethanolamine (n-C12:0) + H2O → Dodecanoate (n-C12:0) + Sn-Glycero-3-phosphoethanolamine + H+  (cytosol)
   Genes: pldB [b3825]

72. Lysophospholipase L2 (2-acylglycerophosphoethanolamine, n-C14:0) (LPLIPAL2E140)
   2-Acyl-sn-glycero-3-phosphoethanolamine (n-C14:0) + H2O → Sn-Glycero-3-phosphoethanolamine + H+ + Tetradecanoate (n-C14:0)  (cytosol)
   Genes: pldB [b3825]

73. Lysophospholipase L2 (2-acylglycerophosphoethanolamine, n-C14:1) (LPLIPAL2E141)
   2-Acyl-sn-glycero-3-phosphoethanolamine (n-C14:1) + H2O → Sn-Glycero-3-phosphoethanolamine + H+ + Tetradecenoate (n-C14:1)  (cytosol)
   Genes: pldB [b3825]

74. Lysophospholipase L2 (2-acylglycerophosphoethanolamine, n-C16:0) (LPLIPAL2E160), EC 3.1.1.5
   2-Acyl-sn-glycero-3-phosphoethanolamine (n-C16:0) + H2O → Sn-Glycero-3-phosphoethanolamine + H+ + Hexadecanoate (n-C16:0)  (cytosol)
   Genes: pldB [b3825]

75. Lysophospholipase L2 (2-acylglycerophosphoethanolamine, n-C16:1) (LPLIPAL2E161)
   2-Acyl-sn-glycero-3-phosphoethanolamine (n-C16:1) + H2O → Sn-Glycero-3-phosphoethanolamine + H+ + Hexadecenoate (n-C16:1)  (cytosol)
   Genes: pldB [b3825]

76. Lysophospholipase L2 (2-acylglycerophosphoethanolamine, n-C18:0) (LPLIPAL2E180), EC 3.1.1.5
   2-Acyl-sn-glycero-3-phosphoethanolamine (n-C18:0) + H2O → Sn-Glycero-3-phosphoethanolamine + H+ + Octadecanoate (n-C18:0)  (cytosol)
   Genes: pldB [b3825]

77. Lysophospholipase L2 (2-acylglycerophosphoethanolamine, n-C18:1) (LPLIPAL2E181)
   2-Acyl-sn-glycero-3-phosphoethanolamine (n-C18:1) + H2O → Sn-Glycero-3-phosphoethanolamine + H+ + Octadecenoate (n-C18:1)  (cytosol)
   Genes: pldB [b3825]

78. Lysophospholipase L2 (2-acylglycerophosphoglycerol, n-C12:0) (LPLIPAL2G120)
   2-Acyl-sn-glycero-3-phosphoglycerol (n-C12:0) + H2O → Dodecanoate (n-C12:0) + Glycerophosphoglycerol + H+  (cytosol)
   Genes: pldB [b3825]

79. Lysophospholipase L2 (2-acylglycerophosphoglycerol, n-C14:0) (LPLIPAL2G140)
   2-Acyl-sn-glycero-3-phosphoglycerol (n-C14:0) + H2O → Glycerophosphoglycerol + H+ + Tetradecanoate (n-C14:0)  (cytosol)
   Genes: pldB [b3825]

80. Lysophospholipase L2 (2-acylglycerophosphoglycerol, n-C14:1) (LPLIPAL2G141)
   2-Acyl-sn-glycero-3-phosphoglycerol (n-C14:1) + H2O → Glycerophosphoglycerol + H+ + Tetradecenoate (n-C14:1)  (cytosol)
   Genes: pldB [b3825]

81. Lysophospholipase L2 (2-acylglycerophosphoglycerol, n-C16:0) (LPLIPAL2G160)
   2-Acyl-sn-glycero-3-phosphoglycerol (n-C16:0) + H2O → Glycerophosphoglycerol + H+ + Hexadecanoate (n-C16:0)  (cytosol)
   Genes: pldB [b3825]

82. Lysophospholipase L2 (2-acylglycerophosphoglycerol, n-C16:1) (LPLIPAL2G161)
   2-Acyl-sn-glycero-3-phosphoglycerol (n-C16:1) + H2O → Glycerophosphoglycerol + H+ + Hexadecenoate (n-C16:1)  (cytosol)
   Genes: pldB [b3825]

83. Lysophospholipase L2 (2-acylglycerophosphoglycerol, n-C18:0) (LPLIPAL2G180)
   2-Acyl-sn-glycero-3-phosphoglycerol (n-C18:0) + H2O → Glycerophosphoglycerol + H+ + Octadecanoate (n-C18:0)  (cytosol)
   Genes: pldB [b3825]

84. Lysophospholipase L2 (2-acylglycerophosphoglycerol, n-C18:1) (LPLIPAL2G181)
   2-Acyl-sn-glycero-3-phosphoglycerol (n-C18:1) + H2O → Glycerophosphoglycerol + H+ + Octadecenoate (n-C18:1)  (cytosol)
   Genes: pldB [b3825]

85. Phosphatidylserine decarboxylase (n-C12:0) (PSD120), EC 4.1.1.65
   H+ + Phosphatidylserine (didodecanoyl, n-C12:0) → CO2 + Phosphatidylethanolamine (didodecanoyl, n-C12:0)  (cytosol)
   Genes: psd [b4160]

86. Phosphatidylserine decarboxylase (n-C14:0) (PSD140)
   H+ + Phosphatidylserine (ditetradecanoyl, n-C14:0) → CO2 + Phosphatidylethanolamine (ditetradecanoyl, n-C14:0)  (cytosol)
   Genes: psd [b4160]

87. Phosphatidylserine decarboxylase (n-C14:1) (PSD141)
   H+ + Phosphatidylserine (ditetradec-7-enoyl, n-C14:1) → CO2 + Phosphatidylethanolamine (ditetradec-7-enoyl, n-C14:1)  (cytosol)
   Genes: psd [b4160]

88. Phosphatidylserine decarboxylase (n-C18:0) (PSD180), EC 4.1.1.65
   H+ + Phosphatidylserine (dioctadecanoyl, n-C18:0) → CO2 + Phosphatidylethanolamine (dioctadecanoyl, n-C18:0)  (cytosol)
   Genes: psd [b4160]